Organism: Bos taurus
Category: Metabolic

Description
A triglyceride (TG, triacylglycerol, TAG, or triacylglyceride) is an ester derived from glycerol and three fatty acids. Triglycerides are the main constituents of body fat in humans and other animals, as well as vegetable fat. They are also present in the blood to enable the bidirectional transference of adipose fat and blood glucose from the liver, and are a major component of human skin oils (Wikipedia). De novo biosynthesis of triglycerides is also known as the phosphatidic acid pathway, and it is mainly associated with the liver and adipose tissue. All membrane-localized enzymes are coloured dark green in the image. First, dihydroxyacetone phosphate (or glycerone phosphate) from glycolysis is used by the cytosolic enzyme glycerol-3-phosphate dehydrogenase [NAD(+)] to synthesize sn-glycerol 3-phosphate. Second, the mitochondrial outer membrane enzyme glycerol-3-phosphate acyltransferase esterifies an acyl-group to the sn-1 position of sn-glycerol 3-phosphate to form 1-acyl-sn-glycerol 3-phosphate (lysophosphatidic acid or LPA). The next three steps are localized to the endoplasmic reticulum membrane. The enzyme 1-acyl-sn-glycerol-3-phosphate acyltransferase converts LPA into phosphatidic acid (1,2-diacyl-sn-glycerol 3-phosphate) by esterifying an acyl-group to the sn-2 position of the glycerol backbone. Next, magnesium-dependent phosphatidate phosphatase catalyzes the conversion of phosphatidic acid into diacylglycerol. Last, the enzyme diacylglycerol O-acyltransferase synthesizes triacylglycerol from diacylglycerol and a fatty acyl-CoA.

Proteins
Glycerol-3-phosphate dehydrogenase [NAD(+)], cytoplasmic (GPD1, Q5EA88); Dihydroxyacetone phosphate acyltransferase (GNPAT, A4IF87); Lipin 1 (LPIN1, E1BPE8); Diacylglycerol O-acyltransferase 1 (DGAT1, Q8MK44); 1-acyl-sn-glycerol-3-phosphate acyltransferase alpha (AGPAT1, Q95JH2)

Metabolites
Clupanodonoyl-CoA; Coenzyme A; DG(20:3(5Z,8Z,11Z)/22:0/0:0); Dihydroxyacetone phosphate; Docosanoyl-CoA; Glycerol 3-phosphate; Hydrogen Ion; LPA(20:3(5Z,8Z,11Z)/0:0); Meadoyl-CoA; NAD; NADH; PA(20:3(5Z,8Z,11Z)/22:0); Phosphate; TG(20:3(5Z,8Z,11Z)/22:0/22:5(7Z,10Z,13Z,16Z,19Z)); Water

Reactions and transport
1. NADH + Dihydroxyacetone phosphate + Hydrogen Ion => NAD + Glycerol 3-phosphate; catalysed by Glycerol-3-phosphate dehydrogenase [NAD(+)], cytoplasmic (GPD1)
2. Meadoyl-CoA + Glycerol 3-phosphate => Coenzyme A + LPA(20:3(5Z,8Z,11Z)/0:0); catalysed by Dihydroxyacetone phosphate acyltransferase (GNPAT)
3. Transport: LPA(20:3(5Z,8Z,11Z)/0:0) [Mitochondrial Outer Membrane] => LPA(20:3(5Z,8Z,11Z)/0:0) [Endoplasmic Reticulum Membrane]
4. Docosanoyl-CoA + LPA(20:3(5Z,8Z,11Z)/0:0) => Coenzyme A + PA(20:3(5Z,8Z,11Z)/22:0); catalysed by 1-acyl-sn-glycerol-3-phosphate acyltransferase alpha (AGPAT1)
5. Water + PA(20:3(5Z,8Z,11Z)/22:0) => Phosphate + DG(20:3(5Z,8Z,11Z)/22:0/0:0); catalysed by Lipin 1 (LPIN1)
6. Clupanodonoyl-CoA + DG(20:3(5Z,8Z,11Z)/22:0/0:0) => Coenzyme A + TG(20:3(5Z,8Z,11Z)/22:0/22:5(7Z,10Z,13Z,16Z,19Z)); catalysed by Diacylglycerol O-acyltransferase 1 (DGAT1)

Linked pathways
Glycolysis via Dihydroxyacetone phosphate

Pathway: De Novo Triacylglycerol Biosynthesis TG(20:3(5Z,8Z,11Z)/22:0/22:5(7Z,10Z,13Z,16Z,19Z)) (SMP0076656, PW077672)